Reactions with no subsystem in Bordetella petrii (strain ATCC BAA-461 / DSM 12804 / CCUG 43448) (part 2 of 7)
Subsystem of Path2Models BMID000000141046, a genome-scale metabolic model of Bordetella petrii (strain ATCC BAA-461 / DSM 12804 / CCUG 43448). It holds 834 reactions and 940 genes.

128. MNXR63934_i, EC 1.3.5.3
   protoporphyrinogen(2-) + 3 a menaquinone ⇌ 3 a menaquinol + Protoporphyrin  (intracellular)

129. MNXR62553_i, EC 1.7.5.2
   H2O + dinitrogen oxide + a menaquinone ⇌ 2 nitric oxide + a menaquinol  (intracellular)
   Genes: MetaCyc_GJBO_3614_MONOMER

130. MNXR52452_i, EC 1.1.5.4
   a menaquinol + oxaloacetate ⇌ a menaquinone + (S)-malate  (intracellular)

131. MNXR37177_i, EC 1.1.5.4
   a quinone + (S)-malate ⇌ a quinol + oxaloacetate  (intracellular)
   Genes: MetaCyc_GJBO_411_MONOMER or MetaCyc_GJBO_3705_MONOMER or MetaCyc_GJBO_3930_MONOMER

132. NADPH:quinone oxidoreductase (MNXR60400_i), EC 1.6.5.10, 1.6.5.2
   H(+) + a quinone + NADPH ⇌ a quinol + NADP(+)  (intracellular)
   Genes: MetaCyc_GJBO_1647_MONOMER or MetaCyc_GJBO_2118_MONOMER

133. MNXR20356_i, EC 1.18.1.2
   H(+) + an oxidized flavodoxin + NADPH ⇌ a reduced flavodoxin + NADP(+)  (intracellular)
   Genes: MetaCyc_GJBO_1752_MONOMER or MetaCyc_GJBO_2311_MONOMER or MetaCyc_GJBO_3622_MONOMER

134. RXN-13837
   7-oxoheptanoyl-[acyl-carrier-protein]: + an oxidized flavodoxin + H2O ⇌ a pimelyl-[acp] + a reduced flavodoxin + H(+)  (intracellular)

135. MNXR37414_i, EC 2.3.1.47
   H(+) + a pimelyl-[acp] + L-alanine zwitterion ⇌ 8-amino-7-oxononanoic acid zwitterion + CO(2) + holo-[acyl-carrier protein]  (intracellular)
   Genes: MetaCyc_GJBO_10_MONOMER

136. acyl-ACP:sn-glycerol-3-phosphate 1-O-acyltransferase (MNXR61130_i), EC 2.3.1.15
   sn-glycerol 3-phosphate(2-) + acyl-[acyl-carrier protein] ⇌ 1-acyl-sn-glycerol 3-phosphate + holo-[acyl-carrier protein]  (intracellular)
   Genes: MetaCyc_GJBO_1776_MONOMER or MetaCyc_GJBO_2577_MONOMER

137. MNXR63931_i, EC 2.3.1.51
   a 1,2-diacylglycerol-3-phosphate + holo-[acyl-carrier protein] ⇌ 1-acyl-sn-glycerol 3-phosphate + a 2,3,4-saturated fatty acyl-[acp]  (intracellular)
   Genes: MetaCyc_GJBO_787_MONOMER

138. acyl-ACP:1-acyl-sn-glycerol-3-phosphate 2-O-acyltransferase (MNXR61131_i), EC 2.3.1.51
   a 1,2-diacylglycerol-3-phosphate + holo-[acyl-carrier protein] ⇌ 1-acyl-sn-glycerol 3-phosphate + acyl-[acyl-carrier protein]  (intracellular)
   Genes: MetaCyc_GJBO_787_MONOMER

139. MNXR61508_i, EC 2.3.1.41
   CO(2) + a 3-oxoacyl-[acp] + holo-[acyl-carrier protein] ⇌ a malonyl-[acp] + acyl-[acyl-carrier protein]  (intracellular)
   Genes: MetaCyc_GJBO_1777_MONOMER or MetaCyc_GJBO_1781_MONOMER or MetaCyc_GJBO_4190_MONOMER or MetaCyc_GJBO_4504_MONOMER or MetaCyc_GJBO_4507_MONOMER

140. MNXR37883_i, EC 2.3.1.41
   CO(2) + a 3-oxo-dodecanoyl-[acp] + holo-[acyl-carrier protein] ⇌ a decanoyl-[acp] + a malonyl-[acp]  (intracellular)
   Genes: MetaCyc_GJBO_1777_MONOMER or MetaCyc_GJBO_1781_MONOMER or MetaCyc_GJBO_4190_MONOMER or MetaCyc_GJBO_4504_MONOMER or MetaCyc_GJBO_4507_MONOMER

141. MNXR63795_i, EC 2.3.1.41
   H(+) + a decanoyl-[acp] + malonyl-CoA ⇌ CoA + CO(2) + a 3-oxo-dodecanoyl-[acp]  (intracellular)
   Genes: MetaCyc_GJBO_1777_MONOMER or MetaCyc_GJBO_1781_MONOMER or MetaCyc_GJBO_4190_MONOMER or MetaCyc_GJBO_4504_MONOMER or MetaCyc_GJBO_4507_MONOMER

142. MNXR23874_i, EC 1.1.1.100
   H(+) + NADPH + a 3-oxo-dodecanoyl-[acp] ⇌ a (R)-3-hydroxydodecanoyl-[acp] + NADP(+)  (intracellular)

143. MNXR23875_i, EC 4.2.1.59
   H2O + a trans dodec-2-enoyl-[acp] ⇌ a (R)-3-hydroxydodecanoyl-[acp]  (intracellular)

144. RXN-14050
   1-pyrroline-3-hydroxy-5-carboxylate + NADP(+) + 2 H2O ⇌ NADPH + H(+) + 4-hydroxy-L-glutamate: C5H8NO5  (intracellular)
   Genes: MetaCyc_GJBO_2683_MONOMER

145. reduced-riboflavin:NADP+ oxidoreductase (MNXR2261_i), EC 1.5.1.30, 1.5.1.41
   2 H(+) + riboflavin + NADPH ⇌ H(+) + reduced riboflavin + NADP(+)  (intracellular)
   Genes: MetaCyc_GJBO_1021_MONOMER or MetaCyc_GJBO_2428_MONOMER or MetaCyc_GJBO_4618_MONOMER

146. MNXR3146_i, EC 1.1.1.86
   H(+) + (S)-2-hydroxy-2-ethyl-3-oxobutanoate + NADPH ⇌ (2R,3R)-2,3-dihydroxy-3-methylpentanoate + NADP(+)  (intracellular)
   Genes: MetaCyc_GJBO_1627_MONOMER

147. 2-dehydro-D-gluconate:NADP+ 2-oxidoreductase (MNXR1609_i), EC 1.1.1.274
   H(+) + NADPH + 2,5-didehydro-D-gluconate ⇌ NADP(+) + 2-dehydro-D-gluconate  (intracellular)
   Genes: MetaCyc_GJBO_2652_MONOMER

148. nitric oxide, NADPH2:oxygen oxidoreductase (MNXR3850_i), EC 1.14.12.17
   H(+) + 2 nitrate + NADP(+) ⇌ 2 nitric oxide + 2 dioxygen + NADPH  (intracellular)
   Genes: MetaCyc_GJBO_2643_MONOMER

149. MNXR63083_i, EC 1.7.2.-
   3 H(+) + a reduced c-type cytochrome + nitric oxide ⇌ ferricytochrome c + hydroxylamine  (intracellular)

150. MNXR61999_i, EC 1.1.2.3
   (S)-lactate + 2 ferricytochrome c ⇌ 2 a reduced c-type cytochrome + pyruvate  (intracellular)
   Genes: MetaCyc_GJBO_411_MONOMER or MetaCyc_GJBO_3930_MONOMER or MetaCyc_GJBO_14_MONOMER or MetaCyc_GJBO_281_MONOMER

151. MNXR61920_i, EC 1.1.2.4
   2 H(+) + 2 a reduced c-type cytochrome + pyruvate ⇌ 2 ferricytochrome c + (R)-lactate  (intracellular)
   Genes: MetaCyc_GJBO_2769_MONOMER

152. MNXR61976_i, EC 1.7.2.-
   H2O + 2 ferricytochrome c + hydroxylamine ⇌ 5 H(+) + nitrite + 2 a reduced c-type cytochrome  (intracellular)

153. MNXR62554_i, EC 1.7.2.4
   H2O + 2 ferricytochrome c + dinitrogen ⇌ 2 H(+) + 2 a reduced c-type cytochrome + dinitrogen oxide  (intracellular)
   Genes: MetaCyc_GJBO_4406_MONOMER or MetaCyc_GJBO_4407_MONOMER

154. MNXR61914_i, EC 1.9.3.1
   2 H2O + 4 ferricytochrome c ⇌ 4 a reduced c-type cytochrome + dioxygen  (intracellular)
   Genes: MetaCyc_GJBO_906_MONOMER or MetaCyc_GJBO_907_MONOMER or MetaCyc_GJBO_3891_MONOMER or MetaCyc_GJBO_3892_MONOMER or MetaCyc_GJBO_169_MONOMER or MetaCyc_GJBO_170_MONOMER or MetaCyc_GJBO_173_MONOMER or MetaCyc_GJBO_2388_MONOMER or MetaCyc_GJBO_3256_MONOMER or MetaCyc_GJBO_3257_MONOMER or MetaCyc_GJBO_3284_MONOMER or MetaCyc_GJBO_3286_MONOMER or MetaCyc_GJBO_3287_MONOMER

155. MNXR62051_i, EC 1.7.2.1
   H2O + nitric oxide + ferricytochrome c ⇌ 2 H(+) + nitrite + a reduced c-type cytochrome  (intracellular)
   Genes: MetaCyc_GJBO_4117_MONOMER or MetaCyc_GJBO_4128_MONOMER

156. MNXR61471_i, EC 1.7.2.2
   7 H(+) + nitrite + 6 a reduced c-type cytochrome ⇌ NH4(+) + 2 H2O + 6 ferricytochrome c  (intracellular)

157. MNXR62050_i, EC 1.7.2.5
   H2O + 2 ferricytochrome c + dinitrogen oxide ⇌ 2 H(+) + 2 a reduced c-type cytochrome + 2 nitric oxide  (intracellular)
   Genes: MetaCyc_GJBO_3614_MONOMER or MetaCyc_GJBO_4112_MONOMER or MetaCyc_GJBO_4113_MONOMER or MetaCyc_GJBO_4115_MONOMER or MetaCyc_GJBO_4116_MONOMER

158. MNXR63084_i
   a reduced c-type cytochrome + an oxidized cytochrome c554 ⇌ a reduced cytochrome c554 + ferricytochrome c  (intracellular)

159. R09996 (MNXR21517_i)
   dioxygen + dinitrogen ⇌ 2 nitric oxide  (intracellular)

160. MNXR62931_i, EC 1.4.3.19
   H(+) + 2-iminoacetate + H2O ⇌ NH4(+) + glyoxylate  (intracellular)

161. MNXR3074_i, EC 4.1.3.1
   D-threo-isocitrate(3-) ⇌ succinate(2-) + glyoxylate  (intracellular)
   Genes: MetaCyc_GJBO_3293_MONOMER

162. MNXR64155_i, EC 2.8.3.5
   acetoacetate + succinyl-CoA ⇌ succinate(2-) + acetoacetyl-CoA  (intracellular)
   Genes: MetaCyc_GJBO_1442_MONOMER or MetaCyc_GJBO_1187_MONOMER or MetaCyc_GJBO_1188_MONOMER or MetaCyc_GJBO_1441_MONOMER or MetaCyc_GJBO_1813_MONOMER or MetaCyc_GJBO_1814_MONOMER or MetaCyc_GJBO_4243_MONOMER

163. MNXR61851_i, EC 2.3.1.9
   CoA + acetoacetyl-CoA ⇌ 2 acetyl-CoA(4-)  (intracellular)
   Genes: MetaCyc_GJBO_53_MONOMER or MetaCyc_GJBO_383_MONOMER or MetaCyc_GJBO_896_MONOMER or MetaCyc_GJBO_1133_MONOMER or MetaCyc_GJBO_1243_MONOMER or MetaCyc_GJBO_1661_MONOMER or MetaCyc_GJBO_4435_MONOMER or MetaCyc_GJBO_3328_MONOMER

164. MNXR61853_i, EC 2.3.1.169
   CoA + a [methyl-Co(III) corrinoid Fe-S protein] + carbon monoxide ⇌ acetyl-CoA(4-) + a [Co(I) corrinoid Fe-S protein]  (intracellular)
   Genes: MetaCyc_GJBO_1224_MONOMER or MetaCyc_GJBO_3022_MONOMER or MetaCyc_GJBO_3325_MONOMER or MetaCyc_GJBO_3845_MONOMER or MetaCyc_GJBO_4789_MONOMER

165. MNXR22346_i, EC 3.1.2.-
   H2O + 3-[(3aS,4S,5R,7aS)-5-hydroxy-7a-methyl-1-oxo-octahydro-1H-inden-4-yl]-3-oxopropanoyl-CoA ⇌ H(+) + 3-[(3aS,4S,5R,7aS)-5-hydroxy-7a-methyl-1-oxo-octahydro-1H-indene-4-carboxylate + acetyl-CoA(4-)  (intracellular)

166. MNXR63950_i, EC 2.3.1.16, 2.3.1.n11
   CoA + 3-oxo-5,6-dehydrosuberyl-CoA ⇌ acetyl-CoA(4-) + 2,3-dehydroadipyl-CoA  (intracellular)
   Genes: MetaCyc_GJBO_2693_MONOMER

167. MNXR63951_i, EC 4.2.1.17
   H2O + 2,3-dehydroadipyl-CoA ⇌ 3-hydroxyadipyl-CoA  (intracellular)
   Genes: MetaCyc_GJBO_30_MONOMER or MetaCyc_GJBO_270_MONOMER or MetaCyc_GJBO_364_MONOMER or MetaCyc_GJBO_376_MONOMER or MetaCyc_GJBO_554_MONOMER or MetaCyc_GJBO_1172_MONOMER or MetaCyc_GJBO_1173_MONOMER or MetaCyc_GJBO_1226_MONOMER or MetaCyc_GJBO_1245_MONOMER or MetaCyc_GJBO_3326_MONOMER or MetaCyc_GJBO_3480_MONOMER or MetaCyc_GJBO_3734_MONOMER or MetaCyc_GJBO_4223_MONOMER or MetaCyc_GJBO_335_MONOMER or MetaCyc_GJBO_472_MONOMER or MetaCyc_GJBO_794_MONOMER or MetaCyc_GJBO_828_MONOMER or MetaCyc_GJBO_1131_MONOMER or MetaCyc_GJBO_1145_MONOMER or MetaCyc_GJBO_1185_MONOMER or MetaCyc_GJBO_1236_MONOMER or MetaCyc_GJBO_1254_MONOMER or MetaCyc_GJBO_1261_MONOMER or MetaCyc_GJBO_1957_MONOMER or MetaCyc_GJBO_2537_MONOMER or MetaCyc_GJBO_2591_MONOMER or MetaCyc_GJBO_3329_MONOMER or MetaCyc_GJBO_3956_MONOMER or MetaCyc_GJBO_4422_MONOMER or MetaCyc_GJBO_4790_MONOMER

168. MNXR63203_i
   H(+) + 3-hydroxyadipyl-CoA ⇌ 3,6-lactone of 3-hydroxyadinyl-CoA + H2O  (intracellular)

169. MNXR55229_i
   3 H(+) + acetyl-CoA(4-) + 3-hydroxyadipyl-CoA ⇌ CoA + 2-[(1R,6S)-1,6-dihydroxycyclohexa-2,4-dien-1-yl]acetyl-coA + 2 H2O  (intracellular)
   Genes: MetaCyc_GJBO_270_MONOMER or MetaCyc_GJBO_1172_MONOMER or MetaCyc_GJBO_1226_MONOMER or MetaCyc_GJBO_1245_MONOMER or MetaCyc_GJBO_3734_MONOMER

170. MNXR55828_i, EC 2.3.1.12
   (R)-dihydrolipoamide + acetyl-CoA(4-) ⇌ CoA + S-acetyldihydrolipoamide  (intracellular)
   Genes: MetaCyc_GJBO_3053_MONOMER or MetaCyc_GJBO_3561_MONOMER

171. MNXR24111_i, EC 2.3.1.12
   CoA + a [pyruvate dehydrogenase E2 protein] N6-S-acetyldihydrolipoyl-L-lysine ⇌ a [pyruvate dehydrogenase E2 protein] N6-dihydrolipoyl-L-lysine + acetyl-CoA(4-)  (intracellular)
   Genes: MetaCyc_GJBO_3053_MONOMER or MetaCyc_GJBO_3561_MONOMER

172. MNXR24110_i, EC 1.8.1.4
   H(+) + NADH(2-) + a [pyruvate dehydrogenase E2 protein] N6-lipoyl-L-lysine ⇌ a [pyruvate dehydrogenase E2 protein] N6-dihydrolipoyl-L-lysine + NAD(+)  (intracellular)
   Genes: MetaCyc_GJBO_1534_MONOMER or MetaCyc_GJBO_1858_MONOMER or MetaCyc_GJBO_2565_MONOMER or MetaCyc_GJBO_3052_MONOMER or MetaCyc_GJBO_3560_MONOMER

173. RXN66-479
   phytenal: C20H38O + NAD(+) + H2O ⇌ phytenate: C20H37O2 + NADH(2-) + 2 H(+)  (intracellular)
   Genes: MetaCyc_GJBO_32_MONOMER or MetaCyc_GJBO_2367_MONOMER or MetaCyc_GJBO_3627_MONOMER

174. MNXR62414_i, EC 1.2.1.3
   2 H(+) + NADH(2-) + (2-trans-6-trans)-farnesoate ⇌ (2E,6E)-farnesal + H2O + NAD(+)  (intracellular)
   Genes: MetaCyc_GJBO_2462_MONOMER

175. MNXR64144_i, EC 1.2.1.-
   H2O + fatty aldehyde + NAD(+) ⇌ 2 H(+) + NADH(2-) + a 2,3,4-saturated fatty acid  (intracellular)
   Genes: MetaCyc_GJBO_2462_MONOMER

176. MNXR64197_i, EC 3.1.2.2
   H2O + a 2,3,4-saturated fatty acyl CoA ⇌ H(+) + CoA + a 2,3,4-saturated fatty acid  (intracellular)

177. MNXR61858_i, EC 6.2.1.3
   diphosphate(3-) + AMP + a 2,3,4-saturated fatty acyl CoA ⇌ CoA + ATP + a 2,3,4-saturated fatty acid  (intracellular)
   Genes: MetaCyc_GJBO_50_MONOMER or MetaCyc_GJBO_1298_MONOMER or MetaCyc_GJBO_3483_MONOMER or MetaCyc_GJBO_3628_MONOMER or MetaCyc_GJBO_3737_MONOMER or MetaCyc_GJBO_4436_MONOMER or MetaCyc_GJBO_4814_MONOMER or MetaCyc_GJBO_725_MONOMER or MetaCyc_GJBO_805_MONOMER or MetaCyc_GJBO_879_MONOMER or MetaCyc_GJBO_897_MONOMER or MetaCyc_GJBO_3463_MONOMER

178. MNXR24001_i, EC 1.2.1.3
   H2O + NAD(+) + 3-dimethylsulfoniopropionaldehyde ⇌ 2 H(+) + NADH(2-) + S,S-dimethyl-beta-propiothetin  (intracellular)
   Genes: MetaCyc_GJBO_2462_MONOMER or MetaCyc_GJBO_32_MONOMER or MetaCyc_GJBO_2367_MONOMER or MetaCyc_GJBO_3627_MONOMER

179. MNXR22555_i, EC 1.2.1.3
   H2O + D-glyceraldehyde 3-phosphate + NAD(+) ⇌ 2 H(+) + NADH(2-) + 3-phospho-D-glycerate  (intracellular)
   Genes: MetaCyc_GJBO_2462_MONOMER or MetaCyc_GJBO_32_MONOMER or MetaCyc_GJBO_2367_MONOMER or MetaCyc_GJBO_3627_MONOMER

180. MNXR62675_i, EC 1.2.1.-
   H(+) + NADH(2-) + propanoyl-CoA ⇌ CoA + NAD(+) + propanal  (intracellular)

181. MNXR22908_i, EC 1.1.1.1
   H(+) + NADH(2-) + 2-methylbutanal ⇌ 2-methylbutan-1-ol + NAD(+)  (intracellular)
   Genes: MetaCyc_GJBO_156_MONOMER or MetaCyc_GJBO_264_MONOMER or MetaCyc_GJBO_1557_MONOMER or MetaCyc_GJBO_2664_MONOMER or MetaCyc_GJBO_3570_MONOMER

182. MNXR22890_i, EC 1.1.1.1
   H(+) + NADH(2-) + isobutyraldehyde ⇌ isobutanol + NAD(+)  (intracellular)
   Genes: MetaCyc_GJBO_156_MONOMER or MetaCyc_GJBO_264_MONOMER or MetaCyc_GJBO_1557_MONOMER or MetaCyc_GJBO_2664_MONOMER or MetaCyc_GJBO_3570_MONOMER

183. MNXR22689_i, EC 1.1.1.1
   H(+) + NADH(2-) + 3-indoleglycolaldehyde ⇌ NAD(+) + indole-3-glycol  (intracellular)
   Genes: MetaCyc_GJBO_156_MONOMER or MetaCyc_GJBO_264_MONOMER or MetaCyc_GJBO_1557_MONOMER or MetaCyc_GJBO_2664_MONOMER or MetaCyc_GJBO_3570_MONOMER

184. MNXR21032_i, EC 1.1.1.1
   H(+) + NADH(2-) + (5-hydroxyindol-3-yl)acetaldehyde ⇌ NAD(+) + 5-hydroxytryptophol  (intracellular)
   Genes: MetaCyc_GJBO_156_MONOMER or MetaCyc_GJBO_264_MONOMER or MetaCyc_GJBO_1557_MONOMER or MetaCyc_GJBO_2664_MONOMER or MetaCyc_GJBO_3570_MONOMER

185. 3-Methylbutanol:NAD(P) oxidoreductase (MNXR16261_i), EC 1.1.1.1, 1.1.1.265
   H(+) + NADH(2-) + 3-methylbutanal ⇌ isoamylol + NAD(+)  (intracellular)
   Genes: MetaCyc_GJBO_156_MONOMER or MetaCyc_GJBO_264_MONOMER or MetaCyc_GJBO_1557_MONOMER or MetaCyc_GJBO_2664_MONOMER or MetaCyc_GJBO_3570_MONOMER

186. RXN66-478
   phytol + NAD(+) ⇌ phytenal: C20H38O + NADH(2-) + H(+)  (intracellular)
   Genes: MetaCyc_GJBO_156_MONOMER or MetaCyc_GJBO_264_MONOMER or MetaCyc_GJBO_1557_MONOMER or MetaCyc_GJBO_2664_MONOMER or MetaCyc_GJBO_3570_MONOMER

187. MNXR9877_i, EC 3.6.1.18, 3.6.1.22, 3.6.1.9
   2 H(+) + AMP + NMNH ⇌ NADH(2-) + H2O  (intracellular)
   Genes: MetaCyc_GJBO_4741_MONOMER

188. MNXR21100_i, EC 1.1.1.1
   H(+) + NADH(2-) + 3-methoxy-4-hydroxyphenylglycolaldehyde ⇌ 3-methoxy-4-hydroxyphenylglycol + NAD(+)  (intracellular)
   Genes: MetaCyc_GJBO_156_MONOMER or MetaCyc_GJBO_264_MONOMER or MetaCyc_GJBO_1557_MONOMER or MetaCyc_GJBO_2664_MONOMER or MetaCyc_GJBO_3570_MONOMER

189. Secondary_alcohol:NAD+ oxidoreductase (MNXR8926_i), EC 1.1.1.1, 1.1.1.-
   H(+) + NADH(2-) + ketone ⇌ a secondary alcohol + NAD(+)  (intracellular)
   Genes: MetaCyc_GJBO_156_MONOMER or MetaCyc_GJBO_264_MONOMER or MetaCyc_GJBO_1557_MONOMER or MetaCyc_GJBO_2664_MONOMER or MetaCyc_GJBO_3570_MONOMER

190. MNXR22914_i, EC 1.1.1.1
   H(+) + NADH(2-) + 3-methylthiopropanal ⇌ 3-methylthiopropanol + NAD(+)  (intracellular)
   Genes: MetaCyc_GJBO_156_MONOMER or MetaCyc_GJBO_264_MONOMER or MetaCyc_GJBO_1557_MONOMER or MetaCyc_GJBO_2664_MONOMER or MetaCyc_GJBO_3570_MONOMER

191. Dihydrolipoamide:NAD+ oxidoreductase (MNXR55548_i), EC 1.8.1.4
   H(+) + NADH(2-) + lipoamide ⇌ (R)-dihydrolipoamide + NAD(+)  (intracellular)
   Genes: MetaCyc_GJBO_1534_MONOMER or MetaCyc_GJBO_1858_MONOMER or MetaCyc_GJBO_2565_MONOMER or MetaCyc_GJBO_3052_MONOMER or MetaCyc_GJBO_3560_MONOMER

192. MNXR22917_i, EC 1.8.1.4
   H(+) + NADH(2-) + a [2-oxoglutarate dehydrogenase E2 protein] N6-lipoyl-L-lysine ⇌ a [2-oxoglutarate dehydrogenase E2 protein] N6-dihydrolipoyl-L-lysine + NAD(+)  (intracellular)
   Genes: MetaCyc_GJBO_1534_MONOMER or MetaCyc_GJBO_1858_MONOMER or MetaCyc_GJBO_2565_MONOMER or MetaCyc_GJBO_3052_MONOMER or MetaCyc_GJBO_3560_MONOMER

193. MNXR63852_i, EC 2.3.1.61
   H(+) + a [2-oxoglutarate dehydrogenase E2 protein] N6-dihydrolipoyl-L-lysine + succinyl-CoA ⇌ CoA + a [2-oxoglutarate dehydrogenase E2 protein] N6-S-succinyldihydrolipoyl-L-lysine  (intracellular)
   Genes: MetaCyc_GJBO_1857_MONOMER

194. MNXR19607_i, EC 1.2.4.2
   2 H(+) + a [2-oxoglutarate dehydrogenase E2 protein] N6-lipoyl-L-lysine + 2-oxoglutarate ⇌ a [2-oxoglutarate dehydrogenase E2 protein] N6-S-succinyldihydrolipoyl-L-lysine + CO(2)  (intracellular)
   Genes: MetaCyc_GJBO_1856_MONOMER

195. MNXR63796_i, EC 2.3.1.41
   H(+) + a dodecanoyl-[acp] + malonyl-CoA ⇌ CoA + CO(2) + a 3-oxo-myristoyl-[acp]  (intracellular)
   Genes: MetaCyc_GJBO_1777_MONOMER or MetaCyc_GJBO_1781_MONOMER or MetaCyc_GJBO_4190_MONOMER or MetaCyc_GJBO_4504_MONOMER or MetaCyc_GJBO_4507_MONOMER

196. MNXR23878_i, EC 1.1.1.100
   H(+) + NADPH + a 3-oxo-myristoyl-[acp] ⇌ NADP(+) + an (3R)-3-hydroxymyristoyl-[acp]  (intracellular)

197. MNXR38093_i, EC 2.3.1.191
   H(+) + UDP-2,3-bis(3-hydroxytetradecanoyl)-D-glucosamine(2-) + holo-[acyl-carrier protein] ⇌ UDP-3-O-[(3R)-3-hydroxytetradecanoyl]-D-glucosamine(1-) + an (3R)-3-hydroxymyristoyl-[acp]  (intracellular)
   Genes: MetaCyc_GJBO_2552_MONOMER

198. MNXR23879_i, EC 4.2.1.59
   H2O + a trans tetradec-2-enoyl-[acp] ⇌ an (3R)-3-hydroxymyristoyl-[acp]  (intracellular)
   Genes: MetaCyc_GJBO_2551_MONOMER

199. MNXR38095_i, EC 2.3.1.129
   UDP-N-acetyl-alpha-D-glucosamine(2-) + an (3R)-3-hydroxymyristoyl-[acp] ⇌ UDP-3-O-[(3R)-3-hydroxytetradecanoyl]-N-acetyl-alpha-D-glucosamine + holo-[acyl-carrier protein]  (intracellular)
   Genes: MetaCyc_GJBO_2550_MONOMER

200. MNXR37768_i, EC 2.8.1.3
   H(+) + HSO(3)(-) + hydrogen sulfide + organic disulfide ⇌ trioxidosulfanidosulfate(1-) + 2 holo-[acyl-carrier protein]  (intracellular)
   Genes: MetaCyc_GJBO_2494_MONOMER

201. MNXR64018_i, EC 2.3.1.41
   a cis-delta19-C38:1-[acp] + a malonyl-[acp] ⇌ a cis-delta21-3-oxo-C40:1-[acp] + CO(2) + holo-[acyl-carrier protein]  (intracellular)
   Genes: MetaCyc_GJBO_1777_MONOMER or MetaCyc_GJBO_1781_MONOMER or MetaCyc_GJBO_4190_MONOMER or MetaCyc_GJBO_4504_MONOMER or MetaCyc_GJBO_4507_MONOMER

202. MNXR64043_i, EC 1.1.1.100
   H(+) + a cis-delta21-3-oxo-C40:1-[acp] + NADPH ⇌ a cis-delta21-3-hydroxyC40:1-[acp] + NADP(+)  (intracellular)

203. MNXR5632_i, EC 1.1.1.-, 1.1.1.42
   H(+) + oxalatosuccinate(3-) + NADPH ⇌ D-threo-isocitrate(3-) + NADP(+)  (intracellular)
   Genes: MetaCyc_GJBO_1587_MONOMER

204. MNXR3069_i, EC 1.1.1.42
   D-threo-isocitrate(3-) + NADP(+) ⇌ CO(2) + 2-oxoglutarate + NADPH  (intracellular)
   Genes: MetaCyc_GJBO_1587_MONOMER

205. MNXR62712_i, EC 2.6.1.-
   H(+) + 2-oxoglutarate + an aminated amine donor ⇌ L-glutamate + a deaminated amine donor  (intracellular)

206. MNXR37935_i, EC 6.3.2.17
   a 5,10-methylene-tetrahydrofolate + ATP + L-glutamate ⇌ a 5,10-methylene-tetrahydrofolate + ADP + phosphate  (intracellular)
   Genes: MetaCyc_GJBO_2187_MONOMER

207. MNXR37110_i, EC 6.3.2.17
   ATP + an N10-formyl-tetrahydrofolate + L-glutamate ⇌ ADP + an N10-formyl-tetrahydrofolate + phosphate  (intracellular)
   Genes: MetaCyc_GJBO_2187_MONOMER

208. MNXR22733_i, EC 3.5.4.9
   5,10-methenyl-tetrahydropteroyl-[γ-Glu](n) + H2O ⇌ an N10-formyl-tetrahydrofolate  (intracellular)
   Genes: MetaCyc_GJBO_3057_MONOMER

209. MNXR37108_i, EC 6.3.2.17
   a tetrahydrofolate-glutamate + ATP + L-glutamate ⇌ a tetrahydrofolate-glutamate + ADP + phosphate  (intracellular)
   Genes: MetaCyc_GJBO_2187_MONOMER

210. dTDP-4-amino-4,6-dideoxy-D-galactose:2-oxoglutarate aminotransferase (MNXR33700_i), EC 2.6.1.-, 2.6.1.59
   dTDP-4-amino-4,6-dideoxy-D-galactose + 2-oxoglutarate ⇌ dTDP-4-dehydro-6-deoxy-alpha-D-glucose + L-glutamate  (intracellular)
   Genes: MetaCyc_GJBO_4889_MONOMER

211. L-Lysine:2-oxoglutarate 6-aminotransferase (MNXR33709_i), EC 2.6.1.36
   2-oxoglutarate + L-lysinium(1+) ⇌ allysine zwitterion + L-glutamate  (intracellular)

212. phytanoyl-CoA, 2-oxoglutarate:oxygen oxidoreductase (2-hydroxylating) (MNXR4258_i), EC 1.14.11.18
   CO(2) + succinate(2-) + 2-hydroxyphytanoyl-CoA(4-) ⇌ 2-oxoglutarate + dioxygen + phytanoyl-CoA(4-)  (intracellular)
   Genes: MetaCyc_GJBO_2009_MONOMER

213. MNXR61625_i
   CoA + 2-oxoglutarate + NAD(+) ⇌ NADH(2-) + CO(2) + succinyl-CoA  (intracellular)
   Genes: MetaCyc_GJBO_3052_MONOMER

214. MNXR61879_i, EC 2.3.1.109
   H(+) + CoA + N(2)-(3-carboxylatopropionyl)-L-arginine(1-) ⇌ L-argininium(1+) + succinyl-CoA  (intracellular)

215. MNXR61836_i, EC 2.3.1.37
   H(+) + glycine + succinyl-CoA ⇌ CoA + CO(2) + 5-aminolevulinate  (intracellular)
   Genes: MetaCyc_GJBO_1341_MONOMER

216. 1-Carboxyvinyl carboxyphosphonate phosphorylmutase (decarboxylating) (MNXR8335_i), EC 2.7.8.23
   H(+) + 1-carboxylatovinyl carboxylatophosphonate(3-) ⇌ CO(2) + 3-[hydroxy(oxido)phosphoranyl]pyruvate(2-)  (intracellular)
   Genes: MetaCyc_GJBO_115_MONOMER

217. MNXR63792_i, EC 2.3.1.41
   H(+) + a butyryl-[acp] + malonyl-CoA ⇌ CoA + CO(2) + a 3-oxo-hexanoyl-[acp]  (intracellular)
   Genes: MetaCyc_GJBO_1777_MONOMER or MetaCyc_GJBO_1781_MONOMER or MetaCyc_GJBO_4190_MONOMER or MetaCyc_GJBO_4504_MONOMER or MetaCyc_GJBO_4507_MONOMER

218. MNXR37880_i, EC 2.3.1.41
   CO(2) + a 3-oxo-hexanoyl-[acp] + holo-[acyl-carrier protein] ⇌ a butyryl-[acp] + a malonyl-[acp]  (intracellular)
   Genes: MetaCyc_GJBO_1777_MONOMER or MetaCyc_GJBO_1781_MONOMER or MetaCyc_GJBO_4190_MONOMER or MetaCyc_GJBO_4504_MONOMER or MetaCyc_GJBO_4507_MONOMER

219. MNXR23948_i, EC 1.3.1.9
   H(+) + NADH(2-) + a crotonyl-[acp] ⇌ a butyryl-[acp] + NAD(+)  (intracellular)
   Genes: MetaCyc_GJBO_632_MONOMER

220. MNXR61473_i, EC 1.8.1.4
   H(+) + NADH(2-) + a [lipoyl-carrier protein] N6-lipoyl-L-lysine ⇌ a [lipoyl-carrier protein] N6-dihydrolipoyl-L-lysine + NAD(+)  (intracellular)
   Genes: MetaCyc_GJBO_1534_MONOMER or MetaCyc_GJBO_1858_MONOMER or MetaCyc_GJBO_2565_MONOMER or MetaCyc_GJBO_3052_MONOMER or MetaCyc_GJBO_3560_MONOMER

221. RXN-13872
   NAD(+) ⇌ cyclic ADP-ribose: C15H20N5O13P2 + nicotinamide  (intracellular)

222. MNXR11688_i, EC 4.2.1.84
   H2O + 3-cyanopyridine ⇌ nicotinamide  (intracellular)
   Genes: MetaCyc_GJBO_1431_MONOMER or MetaCyc_GJBO_1432_MONOMER

223. RXN-13873
   cyclic ADP-ribose: C15H20N5O13P2 + H2O ⇌ ADP-D-ribose + H(+)  (intracellular)

224. MNXR24084_i, EC 1.14.13.1
   2 H(+) + NADH(2-) + 4-chlorosalicylate + dioxygen ⇌ CO(2) + H2O + 4-chlorocatechol + NAD(+)  (intracellular)
   Genes: MetaCyc_GJBO_512_MONOMER or MetaCyc_GJBO_1346_MONOMER or MetaCyc_GJBO_1444_MONOMER

225. MNXR24085_i, EC 1.14.13.1
   2 H(+) + NADH(2-) + 5-chlorosalicylate + dioxygen ⇌ CO(2) + H2O + 4-chlorocatechol + NAD(+)  (intracellular)
   Genes: MetaCyc_GJBO_512_MONOMER or MetaCyc_GJBO_1346_MONOMER or MetaCyc_GJBO_1444_MONOMER

226. RXN3O-1803
   a palmitoyl-[acp] + a malonyl-[acp] ⇌ a 3-oxo-stearoyl-[acp] + CO(2) + holo-[acyl-carrier protein]  (intracellular)
   Genes: MetaCyc_GJBO_1777_MONOMER or MetaCyc_GJBO_1781_MONOMER or MetaCyc_GJBO_4190_MONOMER or MetaCyc_GJBO_4504_MONOMER or MetaCyc_GJBO_4507_MONOMER

227. MNXR63788_i, EC 2.3.1.41
   H(+) + a palmitoyl-[acp] + malonyl-CoA ⇌ a 3-oxo-stearoyl-[acp] + CoA + CO(2)  (intracellular)
   Genes: MetaCyc_GJBO_1777_MONOMER or MetaCyc_GJBO_1781_MONOMER or MetaCyc_GJBO_4190_MONOMER or MetaCyc_GJBO_4504_MONOMER or MetaCyc_GJBO_4507_MONOMER

228. MNXR23932_i, EC 1.1.1.100
   H(+) + a 3-oxo-stearoyl-[acp] + NADPH ⇌ a (R)-3-hydroxystearoyl-[acp] + NADP(+)  (intracellular)
   Genes: MetaCyc_GJBO_46_MONOMER or MetaCyc_GJBO_1301_MONOMER or MetaCyc_GJBO_1530_MONOMER or MetaCyc_GJBO_1676_MONOMER or MetaCyc_GJBO_1779_MONOMER or MetaCyc_GJBO_1989_MONOMER or MetaCyc_GJBO_3719_MONOMER or MetaCyc_GJBO_3750_MONOMER or MetaCyc_GJBO_3844_MONOMER or MetaCyc_GJBO_4230_MONOMER or MetaCyc_GJBO_4431_MONOMER or MetaCyc_GJBO_4439_MONOMER or MetaCyc_GJBO_4506_MONOMER

229. MNXR23933_i, EC 4.2.1.59
   a trans-octadec-2-enoyl-[acp] + H2O ⇌ a (R)-3-hydroxystearoyl-[acp]  (intracellular)

230. D-Gluconate:NADP+ 5-oxidoreductase (MNXR7181_i), EC 1.1.1.69
   H(+) + NADPH + 5-dehydro-D-gluconate ⇌ D-gluconate + NADP(+)  (intracellular)
   Genes: MetaCyc_GJBO_3047_MONOMER or MetaCyc_GJBO_33_MONOMER

231. MNXR62989_i, EC 1.1.1.100
   H(+) + NADPH + 3-oxo-docosapentaenoyl-CoA ⇌ NADP(+) + 3-hydroxy-docosapentaenoyl-CoA  (intracellular)
   Genes: MetaCyc_GJBO_46_MONOMER or MetaCyc_GJBO_1301_MONOMER or MetaCyc_GJBO_1530_MONOMER or MetaCyc_GJBO_1676_MONOMER or MetaCyc_GJBO_1779_MONOMER or MetaCyc_GJBO_1989_MONOMER or MetaCyc_GJBO_3719_MONOMER or MetaCyc_GJBO_3750_MONOMER or MetaCyc_GJBO_3844_MONOMER or MetaCyc_GJBO_4230_MONOMER or MetaCyc_GJBO_4431_MONOMER or MetaCyc_GJBO_4439_MONOMER or MetaCyc_GJBO_4506_MONOMER

232. MNXR23861_i, EC 1.1.1.100
   H(+) + NADPH + an acetoacetyl-[acp] ⇌ NADP(+) + a (R)-3-hydroxybutanoyl-[acp]  (intracellular)
   Genes: MetaCyc_GJBO_46_MONOMER or MetaCyc_GJBO_1301_MONOMER or MetaCyc_GJBO_1530_MONOMER or MetaCyc_GJBO_1676_MONOMER or MetaCyc_GJBO_1779_MONOMER or MetaCyc_GJBO_1989_MONOMER or MetaCyc_GJBO_3719_MONOMER or MetaCyc_GJBO_3750_MONOMER or MetaCyc_GJBO_3844_MONOMER or MetaCyc_GJBO_4230_MONOMER or MetaCyc_GJBO_4431_MONOMER or MetaCyc_GJBO_4439_MONOMER or MetaCyc_GJBO_4506_MONOMER

233. MNXR20006_i, EC 4.2.1.59
   H2O + a crotonyl-[acp] ⇌ a (R)-3-hydroxybutanoyl-[acp]  (intracellular)

234. MNXR62733_i, EC 1.1.1.100
   H(+) + NADPH + 3-oxo-eicosatrienoyl-CoA ⇌ NADP(+) + 3-hydroxy-eicosatrienoyl-CoA  (intracellular)
   Genes: MetaCyc_GJBO_46_MONOMER or MetaCyc_GJBO_1301_MONOMER or MetaCyc_GJBO_1530_MONOMER or MetaCyc_GJBO_1676_MONOMER or MetaCyc_GJBO_1779_MONOMER or MetaCyc_GJBO_1989_MONOMER or MetaCyc_GJBO_3719_MONOMER or MetaCyc_GJBO_3750_MONOMER or MetaCyc_GJBO_3844_MONOMER or MetaCyc_GJBO_4230_MONOMER or MetaCyc_GJBO_4431_MONOMER or MetaCyc_GJBO_4439_MONOMER or MetaCyc_GJBO_4506_MONOMER

235. MNXR64086_i, EC 1.1.1.100
   H(+) + a cis-delta17-3-oxo-C36:1-[acp] + NADPH ⇌ a cis-delta17-3-hydroxyC36:1-[acp] + NADP(+)  (intracellular)
   Genes: MetaCyc_GJBO_46_MONOMER or MetaCyc_GJBO_1301_MONOMER or MetaCyc_GJBO_1530_MONOMER or MetaCyc_GJBO_1676_MONOMER or MetaCyc_GJBO_1779_MONOMER or MetaCyc_GJBO_1989_MONOMER or MetaCyc_GJBO_3719_MONOMER or MetaCyc_GJBO_3750_MONOMER or MetaCyc_GJBO_3844_MONOMER or MetaCyc_GJBO_4230_MONOMER or MetaCyc_GJBO_4431_MONOMER or MetaCyc_GJBO_4439_MONOMER or MetaCyc_GJBO_4506_MONOMER

236. MNXR23864_i, EC 1.1.1.100
   H(+) + NADPH + a 3-oxo-hexanoyl-[acp] ⇌ an (R)-3-hydroxyhexanoyl-[acp] + NADP(+)  (intracellular)
   Genes: MetaCyc_GJBO_46_MONOMER or MetaCyc_GJBO_1301_MONOMER or MetaCyc_GJBO_1530_MONOMER or MetaCyc_GJBO_1676_MONOMER or MetaCyc_GJBO_1779_MONOMER or MetaCyc_GJBO_1989_MONOMER or MetaCyc_GJBO_3719_MONOMER or MetaCyc_GJBO_3750_MONOMER or MetaCyc_GJBO_3844_MONOMER or MetaCyc_GJBO_4230_MONOMER or MetaCyc_GJBO_4431_MONOMER or MetaCyc_GJBO_4439_MONOMER or MetaCyc_GJBO_4506_MONOMER

237. MNXR23865_i, EC 4.2.1.59
   H2O + a trans hex-2-enoyl-[acp] ⇌ an (R)-3-hydroxyhexanoyl-[acp]  (intracellular)

238. MNXR20969_i, EC 1.1.1.100
   H(+) + a 3-oxo-cis-Δ9-hexadecenoyl-[acp] + NADPH ⇌ a 3R-hydroxy cis Δ9-hexadecenoyl-[acp] + NADP(+)  (intracellular)
   Genes: MetaCyc_GJBO_46_MONOMER or MetaCyc_GJBO_1301_MONOMER or MetaCyc_GJBO_1530_MONOMER or MetaCyc_GJBO_1676_MONOMER or MetaCyc_GJBO_1779_MONOMER or MetaCyc_GJBO_1989_MONOMER or MetaCyc_GJBO_3719_MONOMER or MetaCyc_GJBO_3750_MONOMER or MetaCyc_GJBO_3844_MONOMER or MetaCyc_GJBO_4230_MONOMER or MetaCyc_GJBO_4431_MONOMER or MetaCyc_GJBO_4439_MONOMER or MetaCyc_GJBO_4506_MONOMER

239. MNXR20970_i, EC 4.2.1.59
   a 3R-hydroxy cis Δ9-hexadecenoyl-[acp] ⇌ a trans-Δ3-cis-Δ9-hexadecenoyl-[acp] + H2O  (intracellular)

240. MNXR20971_i, EC 1.3.1.10
   H(+) + a trans-Δ3-cis-Δ9-hexadecenoyl-[acp] + NADPH ⇌ NADP(+) + a palmitoleoyl-[acp]  (intracellular)

241. MNXR36778_i, EC 2.3.1.179
   a 3-oxo-cis-vaccenoyl-[acp] + CO(2) + holo-[acyl-carrier protein] ⇌ a palmitoleoyl-[acp] + a malonyl-[acp]  (intracellular)

242. MNXR37888_i, EC 3.1.2.14
   H2O + a palmitoleoyl-[acp] ⇌ H(+) + holo-[acyl-carrier protein] + palmitoleate  (intracellular)

243. MNXR37316_i, EC 2.3.1.41
   a 3-oxo-cis-Δ9-hexadecenoyl-[acp] + CO(2) + holo-[acyl-carrier protein] ⇌ a cis-Δ7-tetradecenoyl-[acp] + a malonyl-[acp]  (intracellular)
   Genes: MetaCyc_GJBO_1777_MONOMER or MetaCyc_GJBO_1781_MONOMER or MetaCyc_GJBO_4190_MONOMER or MetaCyc_GJBO_4504_MONOMER or MetaCyc_GJBO_4507_MONOMER

244. MNXR20967_i, EC 1.3.1.10
   H(+) + a trans-Δ3-cis-Δ7-tetradecenoyl-[acp] + NADPH ⇌ a cis-Δ7-tetradecenoyl-[acp] + NADP(+)  (intracellular)